Riboflavin metabolism in Klebsiella pneumoniae subsp. pneumoniae MGH 78578
Subsystem of Klebsiella pneumoniae MGH 78578 (ModelSEED/ProjectNotebooks), a genome-scale metabolic model of Klebsiella pneumoniae subsp. pneumoniae MGH 78578. It holds 9 reactions and 7 genes.
The model file names no subsystems; reactions are grouped by the subsystem or pathway that their identifiers have in BiGG, VMH, KEGG or MetaCyc, so a group may be only a fragment of its pathway.

reaction | equation | compartment | EC | gene rule | PMID
GTP 7,8-8,9-dihydrolase (pyrophosphate-forming) | GTP + 3 H2O -> PPi + 2,5-Diamino-6-(5'-phosphoribosylamino)-4-pyrimidineone + H+ + Formate | cytosol | 3.5.4.25 | peg_1297 | -
2,5-Diamino-6-hydroxy-4-(5-phosphoribosylamino)-pyrimidine | 2,5-Diamino-6-(5'-phosphoribosylamino)-4-pyrimidineone + H+ + H2O -> NH3 + 5-Amino-6--5-phosphoribosylaminouracil | cytosol | 3.5.4.26 | peg_370 | -
5-amino-6-(5-phosphoribitylamino)uracil:NADP+ 1'-oxidoreductase | NADP + 5-Amino-6--5-phosphoribitylaminouracil <-> 5-Amino-6--5-phosphoribosylaminouracil + H+ + NADPH | cytosol | 1.1.1.193 | peg_370 | -
pyrimidine phosphatase | 5-Amino-6--5-phosphoribitylaminouracil + H2O -> Phosphate + 4--1-D-Ribitylamino-5-aminouracil + H+ | cytosol | 3.1.3.-, 3.1.3.104 | GAP | -
6,7-Dimethyl-8-(1-D-ribityl)lumazine:6,7-dimethyl-8-(1-D-ribityl) | 3-4-dihydroxy-2-butanone4-phosphate + 4--1-D-Ribitylamino-5-aminouracil <-> 6-7-Dimethyl-8--1-D-ribityllumazine + Phosphate + H+ + 2 H2O | cytosol | 2.5.1.78 | peg_371 | -
6,7-Dimethyl-8-(1-D-ribityl)lumazine:6,7-dimethyl-8-(1-D-ribityl) | 2 6-7-Dimethyl-8--1-D-ribityllumazine -> Riboflavin + 4--1-D-Ribitylamino-5-aminouracil | cytosol | 2.5.1.9 | peg_2015 | -
ATP:riboflavin 5'-phosphotransferase | ATP + Riboflavin <-> FMN + ADP | cytosol | 2.7.1.26 | peg_19 | -
ATP:FMN adenylyltransferase | ATP + FMN -> PPi + FAD | cytosol | 2.7.7.2 | peg_19 | -
3,4-Dihydroxy-2-butanone 4-phosphate synthase | D-Ribulose5-phosphate -> 3-4-dihydroxy-2-butanone4-phosphate + H+ + Formate | cytosol | 4.1.99.12 | peg_1297 and peg_3459 | -